One subsystem of Serratia_liquefaciens_S38_bc38__testmultiplegenomes_RAST_fbamodel_SEED_model (TheMEMOLab/SalmonMicrobialGenomeAtlas_SMGA), a genome-scale metabolic model of Serratia liquefaciens: 6 reactions and 15 genes.
The model file names no subsystems; reactions are grouped by the subsystem or pathway that their identifiers have in BiGG, VMH, KEGG or MetaCyc, so a group may be only a fragment of its pathway.

- ATP + Glycine + gamma-Glutamylcysteine => ADP + Phosphate + GSH + H+ in the cytosol_0. gamma-L-Glutamyl-L-cysteine:glycine ligase (ADP-forming) (EC 6.3.2.3), encoded by Serratia_liquefaciens_S38_bc38__testmultiplegenomes.RAST.CDS.3823.
- H2O2 + 2 GSH => 2 H2O + Oxidized glutathione in the cytosol_0. Glutathione:hydrogen-peroxide oxidoreductase (EC 1.11.1.9), encoded by Serratia_liquefaciens_S38_bc38__testmultiplegenomes.RAST.CDS.748 or Serratia_liquefaciens_S38_bc38__testmultiplegenomes.RAST.CDS.728.
- NADP + 2 GSH <=> NADPH + H+ + Oxidized glutathione in the cytosol_0. glutathione:NADP+ oxidoreductase (EC 1.6.4.2, 1.8.1.7), encoded by Serratia_liquefaciens_S38_bc38__testmultiplegenomes.RAST.CDS.3226.
- H2O + GSH <=> L-Glutamate + Cys-Gly in the cytosol_0. glutathione gamma glutamylaminopeptidase (EC 2.3.2.2, 3.4.19.13), encoded by Serratia_liquefaciens_S38_bc38__testmultiplegenomes.RAST.CDS.2158 or Serratia_liquefaciens_S38_bc38__testmultiplegenomes.RAST.CDS.398 or Serratia_liquefaciens_S38_bc38__testmultiplegenomes.RAST.CDS.2031.
- ATP + L-Glutamate + L-Cysteine => ADP + Phosphate + H+ + gamma-Glutamylcysteine in the cytosol_0. L-Glutamate:L-cysteine gamma-ligase (ADP-forming) (EC 6.3.2.2), encoded by Serratia_liquefaciens_S38_bc38__testmultiplegenomes.RAST.CDS.2221.
- H2O + Cys-Gly <=> Glycine + L-Cysteine in the cytosol_0. L cysteinylglycine dipeptidase (EC 3.4.11.1, 3.4.11.2, 3.4.11.23), encoded by (Serratia_liquefaciens_S38_bc38__testmultiplegenomes.RAST.CDS.1658 or Serratia_liquefaciens_S38_bc38__testmultiplegenomes.RAST.CDS.4067) or Serratia_liquefaciens_S38_bc38__testmultiplegenomes.RAST.CDS.1448 or Serratia_liquefaciens_S38_bc38__testmultiplegenomes.RAST.CDS.1262 or (Serratia_liquefaciens_S38_bc38__testmultiplegenomes.RAST.CDS.2535 or Serratia_liquefaciens_S38_bc38__testmultiplegenomes.RAST.CDS.5096) or Serratia_liquefaciens_S38_bc38__testmultiplegenomes.RAST.CDS.1448 or Serratia_liquefaciens_S38_bc38__testmultiplegenomes.RAST.CDS.4230.

Subsystem: Glutathione metabolism